pyruvate fermentation to ethanol I in Serinicoccus marinus
Subsystem of Serinicoccus-marinus (paromita98/RECONSTRUCTION-OF-GENOME-SCALE-METABOLIC-MODEL), a genome-scale metabolic model of Serinicoccus marinus. It holds 19 reactions and 2 genes.

- NAD + Ethanol <=> H+ + NADH + Acetaldehyde in the cytosol. Ethanol:NAD+ oxidoreductase (EC 1.1.1.1), no gene assigned.
- NAD + CoA + Acetaldehyde <=> H+ + NADH + Acetyl-CoA in the cytosol. acetaldehyde:NAD+ oxidoreductase (CoA-acetylating) (EC 1.2.1.10), no gene assigned.
- NAD + Glycerol <=> H+ + NADH + D-Glyceraldehyde in the cytosol. Glycerol:NAD+ oxidoreductase (EC 1.1.1.21, 1.1.1.139), encoded by NZ_CP043808_1_1669640_1670455 or NZ_CP043808_1_2818949_2818134.
- NAD + CoA + Butanal <=> H+ + NADH + Butyryl-CoA in the cytosol. butanal:NAD+ oxidoreductase (CoA-acylating) (EC 1.2.1.10), no gene assigned.
- NAD + Retinol <=> H+ + NADH + Retinal in the cytosol. Retinol:NAD+ oxidoreductase (EC 1.1.1.1), no gene assigned.
- H+ + NADH + Propanal <=> NAD + Optal in the cytosol. Propane-1,3-diol:NAD+ 1-oxidoreductase (EC 1.1.1.1), no gene assigned.
- NAD + 2-phenylethanol <=> H+ + NADH + alpha-Tolualdehyde in the cytosol. Phenylethylalcohol:NAD+ oxidoreductase (EC 1.1.1.1), no gene assigned.
- NAD + Tyrosol <=> H+ + NADH + 4-Hydroxyphenylacetaldehyde in the cytosol. 4-Hydroxyphenylethanol:NAD+ oxidoreductase (EC 1.1.1.1), no gene assigned.
- NAD + 5beta-Cholestane-3alpha,7alpha,26-triol <=> H+ + NADH + 3alpha,7alpha-Dihydroxy-5beta-cholestan-26-al in the cytosol. rxn03282 (EC 1.1.1.1), no gene assigned.
- NAD + 3,4-Dihydroxyphenylethyleneglycol <=> H+ + NADH + 3,4-Dihydroxymandelaldehyde in the cytosol. 3,4-Dihydroxyphenylethyleneglycol:NAD+ oxidoreductase (EC 1.1.1.1), no gene assigned.
- NAD + Isoamyl alcohol <=> H+ + NADH + 3-Methylbutanal in the cytosol. 3-Methylbutanol:NAD(P) oxidoreductase (EC 1.1.1.1), no gene assigned.
- NAD + 1-Naphthalenemethanol <=> H+ + NADH + 1-Naphthaldehyde in the cytosol. 1-hydroxymethylnaphthalene:NAD+ oxidoreductase (EC 1.1.1.1), no gene assigned.
- NAD + (2-Naphthyl)methanol <=> H+ + NADH + 2-Naphthaldehyde in the cytosol. (2-naphthyl)methanol:NAD+ oxidoreductase (EC 1.1.1.1), no gene assigned.
- H+ + NADH + Chloral hydrate => H2O + NAD + Trichloroethanol in the cytosol. Trichloroethanol:NAD+ oxidoreductase (EC 1.1.1.1), no gene assigned.
- H+ + NADH + Aldophosphamide <=> NAD + Alcophosphamide in the cytosol. alcophosphamide:NAD+ oxidoreductase (EC 1.1.1.1), no gene assigned.
- NAD + 2-Phenyl-1,3-propanediol monocarbamate <=> H+ + NADH + 3-Carbamoyl-2-phenylpropionaldehyde in the cytosol. 2-phenyl-1,3-propanediol monocarbamate:NAD+ oxidoreductase (EC 1.1.1.1), no gene assigned.
- NAD + 4-Hydroxy-5-phenyltetrahydro-1,3-oxazin-2-one <=> H+ + NADH + 5-Phenyl-1,3-oxazinane-2,4-dione in the cytosol. 4-hydroxy-5-phenyltetrahydro-1,3-oxazin-2-one:NAD+ oxidoreductase (EC 1.1.1.1), no gene assigned.
- NAD + trans-3-Chloro-2-propene-1-ol <=> H+ + NADH + 3-Chloroallyl aldehyde in the cytosol. trans-3-Chloro-2-propene-1-ol:NAD+ oxidoreductase (EC 1.1.1.1), no gene assigned.
- NAD + cis-3-Chloro-2-propene-1-ol <=> H+ + NADH + cis-3-Chloroallyl aldehyde in the cytosol. cis-3-Chloro-2-propene-1-ol:NAD+ oxidoreductase (EC 1.1.1.1), no gene assigned.

Genes: NZ_CP043808_1_1669640_1670455, NZ_CP043808_1_2818949_2818134